Core_model_1_0_0_alpha (Subasree514/Flux_Simulations): pentose phosphate pathway (partial)
Organism: an organism or community that the file does not name
4 reactions.

1. RIBULP3EPIM-RXN:ribulose phosphate 3-epimerase (RIBULP3EPIM_RXN_c), EC 5.1.3.1
   RIBULOSE-5P <=> XYLULOSE-5-PHOSPHATE  (cytoplasm)

2. RIBULP3EPIM-RXN:ribulose phosphate 3-epimerase (RIBULP3EPIM_RXN_p), EC 5.1.3.1
   RIBULOSE-5P <=> XYLULOSE-5-PHOSPHATE  (plastid)

3. 1TRANSKETO-RXN:Transketolase (1TRANSKETO_RXN_p), EC 2.2.1.1
   Glyceraldehyde3-phosphate + D-SEDOHEPTULOSE-7-P <=> XYLULOSE-5-PHOSPHATE + RIBOSE_5P  (plastid)

4. 2TRANSKETO-RXN:Transketolase (2TRANSKETO_RXN_p), EC 2.2.1.1
   XYLULOSE-5-PHOSPHATE + ERYTHROSE-4P <=> FRUCTOSE-6P + Glyceraldehyde3-phosphate  (plastid)